Peptidoglycan biosynthesis in Dialister sp. UBA1703
Subsystem of 1946415.0 (lanl/friendlyNets), a genome-scale metabolic model of Dialister sp. UBA1703. It holds 6 reactions and 4 genes.
The model file names no subsystems; reactions are grouped by the subsystem or pathway that their identifiers have in BiGG, VMH, KEGG or MetaCyc, so a group may be only a fragment of its pathway.

1. UDP-N-acetylmuramoyl-L-alanyl-D-glutamyl-L-lysine:alanyl-D-alanine, EC 6.3.2.10
   Ala-Ala + UDP-N-acetylmuramoyl-L-alanyl-gamma-D-glutamyl-L-lysine + ATP → ADP + Phosphate + H+ + UDPMurAc(oyl-L-Ala-D-gamma-Glu-L-Lys-D-Ala-D-Ala)  (cytosol)
   Genes: MCI6792308.1

2. UDPMurAc(oyl-L-Ala-D-gamma-Glu-L-Lys-D-Ala-D-Ala):undecaprenyl-phosphate phospho-N-acetylmuramoyl-pentapeptide-transferase, EC 2.7.8.13
   Undecaprenylphosphate + UDPMurAc(oyl-L-Ala-D-gamma-Glu-L-Lys-D-Ala-D-Ala) ⇌ MurAc(oyl-L-Ala-D-gamma-Glu-L-Lys-D-Ala-D-Ala)-diphospho- undecaprenol + UMP  (cytosol)
   Genes: MCI6792309.1

3. UDP-N-acetylmuramoyl-L-alanyl-gamma-D-glutamyl-meso-2,6-diaminopimeloyl-D-alanyl-D-alanine:undecaprenyl-phosphate phospho-N-acetylmuramoyl-pentapeptide-transferase, EC 2.7.8.13
   UDP-N-acetylmuramoyl-L-alanyl-D-glutamyl-6-carboxy-L-lysyl-D-alanyl- D-alanine + Undecaprenylphosphate ⇌ UMP + Undecaprenyl-diphospho-N-acetylmuramoyl-L-alanyl-D-glutamyl-meso-2-6-diaminopimeloyl-D-alanyl-D-alanine  (cytosol)
   Genes: MCI6792309.1

4. UDP-N-acetyl-D-glucosamine:undecaprenyl-diphospho-N-acetylmuramoyl-L-alanyl-gamma-D-glutamyl-meso-2,6-diaminopimeloyl-D-alanyl-D-alanine 4-beta-N-acetylglucosaminlytransferase, EC 2.4.1.227
   UDP-N-acetylglucosamine + Undecaprenyl-diphospho-N-acetylmuramoyl-L-alanyl-D-glutamyl-meso-2-6-diaminopimeloyl-D-alanyl-D-alanine ⇌ UDP + Undecaprenyl-diphospho-N-acetylmuramoyl--N-acetylglucosamine-L-ala-D-glu-meso-2-6-diaminopimeloyl-D-ala-D-ala  (cytosol)
   Genes: MCI6792311.1

5. UDP-N-acetyl-D-glucosamine:N-acetyl-alpha-D-muramyl(oyl-L-Ala-gamma-D-Glu-L-Lys-D-Ala-D-Ala)-diphosphoundecaprenol 4-beta-N-acetylglucosaminlytransferase, EC 2.4.1.227
   UDP-N-acetylglucosamine + MurAc(oyl-L-Ala-D-gamma-Glu-L-Lys-D-Ala-D-Ala)-diphospho- undecaprenol ⇌ Undecaprenyl-diphospho-N-acetylmuramoyl-(N-acetylglucosamine)-L-alanyl-gamma-D-glutamyl-L-lysyl-D-alanyl-D-alanine + UDP  (cytosol)
   Genes: MCI6792311.1

6. Undecaprenyl-diphosphate phosphohydrolase, EC 3.6.1.27
   H2O + Bactoprenyl diphosphate → Phosphate + 2 H+ + Undecaprenylphosphate  (cytosol)
   Genes: MCI6792606.1

Genes: MCI6792311.1, MCI6792309.1, MCI6792308.1, MCI6792606.1